One subsystem of Model Exported from COBRA Toolbox (emilpaulitz/PCM), a genome-scale metabolic model of Arabidopsis thaliana: 3 reactions and 3 genes.

- beta-Carotene <=> 9-cis-beta-Carotene in the chloroplast. beta-carotene 9-cis-all-trans isomerase (EC 5.2.1.14), encoded by D27 [AT1G03055].
- O2, oxygen + 9-cis-beta-Carotene <=> 9-cis-10'-Apo-beta-carotenal + beta-Ionone in the chloroplast. 9-cis-beta-carotene:O2 oxidoreductase (9',10'-cleaving) (EC 1.13.11.68), encoded by CCD7 [AT2G44990].
- 2 O2, oxygen + 9-cis-10'-Apo-beta-carotenal <=> Carlactone + (2E,4E,6E)-7-Hydroxy-4-methylhepta-2,4,6-trienal in the chloroplast. 9-cis-10'-apo-beta-carotenal:O2 oxidoreductase (14,15-cleaving, carlactone-forming) (EC 1.13.11.69), encoded by CCD8 [AT4G32810].

Genes: D27, CCD7, CCD8

Subsystem: MetaCyc:5-deoxystrigol biosynthesis